One subsystem of L_salivarius (behzadk/ParaGEM), a genome-scale metabolic model of an organism or community that the file does not name: 79 reactions and 64 genes.
The model file names no subsystems; reactions are grouped by the subsystem or pathway that their identifiers have in BiGG, VMH, KEGG or MetaCyc, so a group may be only a fragment of its pathway.

1. 2  hydroxymethyl phenol transport inout via proton symport
   H+ [extracellular space] + 2 Hydroxymethyl phenol [extracellular space] <-> H+ [cytosol] + 2 Hydroxymethyl phenol [cytosol]

2. 4-hydroxy-L-threonine transport
   4-Hydroxy-L-threonine [extracellular space] <-> 4-Hydroxy-L-threonine [periplasm]

3. 5 Methylthio D ribose transport inout via proton symport
   5-Methylthio-D-ribose [extracellular space] + H+ [extracellular space] <-> 5-Methylthio-D-ribose [cytosol] + H+ [cytosol]

4. L arabinitol transport via passive diffusion
   L Arabinitol [extracellular space] <-> L Arabinitol [cytosol]

5. Adenosine transport in via proton symport
   Adenosine [extracellular space] + H+ [extracellular space] -> Adenosine [cytosol] + H+ [cytosol]

6. L-arabinose transport via proton symport
   L-Arabinose [extracellular space] + H+ [extracellular space] <-> L-Arabinose [cytosol] + H+ [cytosol]
   Genes: KRM70854_1

7. Arbutin transport via PEPPyr PTS
   Phosphoenolpyruvate [cytosol] + Arbutin [extracellular space] -> Arbutin 6-phosphate [cytosol] + Pyruvate [cytosol]
   Genes: KRM68478_1 and KRM68805_1 and KRM68806_1

8. L aspartate reversible transport via proton symport
   L-Aspartate [extracellular space] + H+ [extracellular space] <-> L-Aspartate [cytosol] + H+ [cytosol]
   Genes: KRM70646_1

9. Calcium efflux  via ABC system, EC 3.6.3, 3.6.3.8
   ATP [cytosol] + Calcium [cytosol] + H2O [cytosol] -> ADP [cytosol] + H+ [cytosol] + Phosphate [cytosol] + Calcium [extracellular space]
   Genes: KRM68902_1

10. Cadmium transport out via ABC system, EC 3.6.3.46
   ATP [cytosol] + Cadmium [cytosol] + H2O [cytosol] -> ADP [cytosol] + H+ [cytosol] + Phosphate [cytosol] + Cadmium [extracellular space]
   Genes: KRM69146_1 or KRM69169_1

11. Oligo-cellulose (6) transport via ABC system
   ATP [cytosol] + H2O [cytosol] + Cellulose (n=6 repeating units) [extracellular space] -> ADP [cytosol] + H+ [cytosol] + Phosphate [cytosol] + Cellulose (n=6 repeating units) [cytosol]

12. Choline sulfate transport in via ABC system
   ATP [cytosol] + H2O [cytosol] + Choline sulfate [extracellular space] -> ADP [cytosol] + H+ [cytosol] + Phosphate [cytosol] + Choline sulfate [cytosol]

13. Citrulline reversible transport via proton symport
   H+ [extracellular space] + L-Citrulline [extracellular space] <-> L-Citrulline [cytosol] + H+ [cytosol]

14. Cobalt transport via ABC system
   ATP [cytosol] + H2O [cytosol] + Co2+ [extracellular space] -> ADP [cytosol] + Co2+ [cytosol] + H+ [cytosol] + Phosphate [cytosol]
   Genes: KRM70100_1 and KRM70101_1 and KRM70102_1

15. COAt
   CoA [extracellular space] <-> CoA [cytosol]

16. D-alanine transport via proton symport
   D-Alanine [extracellular space] + H+ [extracellular space] <-> D-Alanine [cytosol] + H+ [cytosol]
   Genes: KRM68585_1 or KRM69377_1

17. Dodecanoate transport via proton symport
   Dodecanoate (n-C12:0) [periplasm] + H+ [periplasm] -> Dodecanoate (n-C12:0) [cytosol] + H+ [cytosol]

18. Dextrin transport in via proton symport
   H+ [extracellular space] + Dextrin [extracellular space] -> H+ [cytosol] + Dextrin [cytosol]

19. Dipeptide transport via ABC system  cgly
   ATP [cytosol] + H2O [cytosol] + Cys-Gly [extracellular space] -> ADP [cytosol] + Cys-Gly [cytosol] + H+ [cytosol] + Phosphate [cytosol]
   Genes: KRM69373_1 and KRM69374_1 and KRM69375_1 and KRM69376_1

20. D-serine transport via proton symport
   H+ [extracellular space] + D-Serine [extracellular space] <-> H+ [cytosol] + D-Serine [cytosol]
   Genes: KRM68585_1 or KRM69377_1

21. Iron (II) transport via ABC system
   ATP [cytosol] + H2O [cytosol] + Fe2+ [extracellular space] -> ADP [cytosol] + Fe2+ [cytosol] + H+ [cytosol] + Phosphate [cytosol]
   Genes: KRM68893_1

22. Ferric iron uptake, plasma membrane
   Fe3+ [extracellular space] -> Fe3+ [cytosol]

23. D-fructose transport via PEP:Pyr PTS
   Phosphoenolpyruvate [cytosol] + D-Fructose [extracellular space] -> D-Fructose 1-phosphate [cytosol] + Pyruvate [cytosol]
   Genes: KRM68839_1 or (KRM68805_1 and KRM68806_1 and KRM68839_1)

24. D galactose transport in via proton symport
   D-Galactose [extracellular space] + H+ [extracellular space] -> D-Galactose [cytosol] + H+ [cytosol]
   Genes: KRM69612_1 or KRM70854_1

25. Galactitol transport via PEP:Pyr PTS
   Phosphoenolpyruvate [cytosol] + Galactitol [extracellular space] -> Galactitol 1-phosphate [cytosol] + Pyruvate [cytosol]
   Genes: KRM68705_1 and KRM68706_1 and KRM68771_1

26. D-galacturonate transport via proton symport, reversible
   D-Galacturonate [extracellular space] + H+ [extracellular space] <-> D-Galacturonate [cytosol] + H+ [cytosol]
   Genes: KRM69518_1

27. D-gluconate transport via proton symport, reversible
   D-Gluconate [extracellular space] + H+ [extracellular space] <-> D-Gluconate [cytosol] + H+ [cytosol]
   Genes: KRM69385_1

28. D-glucuronate transport via proton symport, reversible
   D-Glucuronate [extracellular space] + H+ [extracellular space] <-> D-Glucuronate [cytosol] + H+ [cytosol]
   Genes: KRM69518_1

29. L-glutamine transport via ABC system, EC 3.6.3.21
   ATP [cytosol] + H2O [cytosol] + L-Glutamine [extracellular space] -> ADP [cytosol] + L-Glutamine [cytosol] + H+ [cytosol] + Phosphate [cytosol]
   Genes: (KRM69184_1 and KRM69185_1 and KRM69186_1) or (KRM70137_1 and KRM70138_1 and KRM70139_1 and KRM70140_1)

30. L-glutamate transport via ABC system, EC 3.6.3.21
   ATP [cytosol] + H2O [cytosol] + L-Glutamate [extracellular space] -> ADP [cytosol] + L-Glutamate [cytosol] + H+ [cytosol] + Phosphate [cytosol]
   Genes: KRM68552_1 and KRM68553_1

31. L glutamate transport via proton symport  reversible
   L-Glutamate [extracellular space] + H+ [extracellular space] <-> L-Glutamate [cytosol] + H+ [cytosol]
   Genes: KRM70646_1

32. Na+/glutamate symport
   L-Glutamate [extracellular space] + Sodium [extracellular space] -> L-Glutamate [cytosol] + Sodium [cytosol]
   Genes: KRM70646_1

33. Glycerol 3 phosphate transport in via proton symport
   Glycerol 3-phosphate [extracellular space] + H+ [extracellular space] -> Glycerol 3-phosphate [cytosol] + H+ [cytosol]
   Genes: KRM69820_1

34. Glycine betaine transport via proton symport, reversible
   Glycine betaine [extracellular space] + H+ [extracellular space] <-> Glycine betaine [cytosol] + H+ [cytosol]

35. Glycerol-3-phosphate : phosphate antiporter
   Phosphate [cytosol] + Glycerol 3-phosphate [extracellular space] -> Glycerol 3-phosphate [cytosol] + Phosphate [extracellular space]
   Genes: KRM69820_1

36. Glycerol transport via uniport (facilitated diffusion)
   Glycerol [extracellular space] -> Glycerol [cytosol]
   Genes: KRM69178_1

37. Hexadecanoate transport via proton symport
   H+ [periplasm] + Hexadecanoate (n-C16:0) [periplasm] -> H+ [cytosol] + Hexadecanoate (n-C16:0) [cytosol]

38. L histidine reversible transport via proton symport
   H+ [extracellular space] + L-Histidine [extracellular space] <-> H+ [cytosol] + L-Histidine [cytosol]
   Genes: KRM69370_1

39. Ydroxyphenylacetate transport in via proton symporter
   H+ [extracellular space] + 4-Hydroxyphenylacetate [extracellular space] <-> H+ [cytosol] + 4-Hydroxyphenylacetate [cytosol]

40. Hydroquinone transport inout via proton symport
   H+ [extracellular space] + Hydroquinone [extracellular space] <-> H+ [cytosol] + Hydroquinone [cytosol]

41. L isoleucine reversible transport via proton symport
   H+ [extracellular space] + L-Isoleucine [extracellular space] <-> H+ [cytosol] + L-Isoleucine [cytosol]
   Genes: KRM69172_1

42. Inositol transport in via proton symport
   H+ [extracellular space] + Myo-Inositol [extracellular space] <-> H+ [cytosol] + Myo-Inositol [cytosol]
   Genes: KRM68761_1

43. L leucine reversible transport via proton symport
   H+ [extracellular space] + L-Leucine [extracellular space] <-> H+ [cytosol] + L-Leucine [cytosol]
   Genes: KRM69172_1

44. L LACt3
   L-Lactate [cytosol] + H+ [extracellular space] -> H+ [cytosol] + L-Lactate [extracellular space]
   Genes: KRM69612_1

45. MALTHPabc
   ATP [cytosol] + H2O [cytosol] + Maltoheptaose [extracellular space] -> ADP [cytosol] + H+ [cytosol] + Maltoheptaose [cytosol] + Phosphate [cytosol]

46. MAN1P transport inout via proton symport
   H+ [extracellular space] + D-Mannose 1-phosphate [extracellular space] <-> H+ [cytosol] + D-Mannose 1-phosphate [cytosol]

47. L-methionine transport via ABC system
   ATP [cytosol] + H2O [cytosol] + L-Methionine [extracellular space] -> ADP [cytosol] + H+ [cytosol] + L-Methionine [cytosol] + Phosphate [cytosol]
   Genes: KRM69667_1 and KRM69668_1 and KRM69669_1

48. L methionine S oxide transport via ABC system
   ATP [cytosol] + H2O [cytosol] + L Methionine S oxide [extracellular space] -> ADP [cytosol] + H+ [cytosol] + Phosphate [cytosol] + L Methionine S oxide [cytosol]
   Genes: KRM69667_1 and KRM69668_1 and KRM69669_1

49. L methionine R oxide transport via ABC system
   ATP [cytosol] + H2O [cytosol] + L methionine R oxide [extracellular space] -> ADP [cytosol] + H+ [cytosol] + Phosphate [cytosol] + L methionine R oxide [cytosol]
   Genes: KRM69667_1 and KRM69668_1 and KRM69669_1

50. Magnesium transport via ABC system, EC 3.6.3.2
   ATP [cytosol] + H2O [cytosol] + Magnesium [extracellular space] -> ADP [cytosol] + H+ [cytosol] + Magnesium [cytosol] + Phosphate [cytosol]
   Genes: KRM70845_1

51. Magnesium transport in/out via permease (no H+)
   Magnesium [extracellular space] -> Magnesium [cytosol]
   Genes: KRM69293_1

52. Mannitol transport via PEP:Pyr PTS
   Phosphoenolpyruvate [cytosol] + D-Mannitol [extracellular space] -> D-Mannitol 1-phosphate [cytosol] + Pyruvate [cytosol]
   Genes: KRM68805_1 and KRM68806_1 and KRM69189_1

53. Manganese transport in via proton symport
   H+ [extracellular space] + Mn2+ [extracellular space] -> H+ [cytosol] + Mn2+ [cytosol]
   Genes: KRM70796_1

54. Methanesulfonate transport via ABC system
   ATP [cytosol] + H2O [cytosol] + Methanesulfonate [extracellular space] -> ADP [cytosol] + H+ [cytosol] + Methanesulfonate [cytosol] + Phosphate [cytosol]

55. Sodium proton antiporter (H:NA is 2)
   Sodium [cytosol] + 2 H+ [extracellular space] -> 2 H+ [cytosol] + Sodium [extracellular space]
   Genes: KRM69179_1

56. O-antigen unit (O5) translocase
   H+ [periplasm] + Undecaprenyl diphosphate galactose-rhamnose-mannose-abequose-acetyl [cytosol] -> H+ [cytosol] + Undecaprenyl diphosphate galactose-rhamnose-mannose-abequose-acetyl [periplasm]

57. O-antigen unit (O5) translocase
   Undecaprenyl diphosphate galactose-rhamnose-mannose-abequose-acetyl [periplasm] -> Undecaprenyl diphosphate galactose-rhamnose-mannose-abequose-acetyl [extracellular space]

58. Octadecanoate transport via proton symport
   H+ [periplasm] + Octadecanoate (n-C18:0) [periplasm] -> H+ [cytosol] + Octadecanoate (n-C18:0) [cytosol]

59. Octadecenoate transport via proton symport
   H+ [periplasm] + Octadecenoate (n-C18:1) [periplasm] -> H+ [cytosol] + Octadecenoate (n-C18:1) [cytosol]

60. Phosphate transport via ABC system, EC 3.6.3.27
   ATP [cytosol] + H2O [cytosol] + Phosphate [extracellular space] -> ADP [cytosol] + H+ [cytosol] + 2 Phosphate [cytosol]
   Genes: KRM68606_1 or (KRM68606_1 and KRM68607_1 and KRM68608_1 and KRM68609_1 and KRM68610_1)

61. QUINtex
   Quinate [extracellular space] <-> Quinate [periplasm]

62. Riboflavin transport in via proton symport
   H+ [extracellular space] + Riboflavin [extracellular space] -> H+ [cytosol] + Riboflavin [cytosol]
   Genes: KRM70057_1

63. Nicotinamide riboside transport into periplasm
   N Ribosylnicotinamide C11H15N2O5 [extracellular space] -> N Ribosylnicotinamide C11H15N2O5 [periplasm]

64. Nicotinamide riboside transport
   N Ribosylnicotinamide C11H15N2O5 [periplasm] -> N Ribosylnicotinamide C11H15N2O5 [cytosol]

65. Salicin transport via PEP:Pyr PTS
   Phosphoenolpyruvate [cytosol] + Salicin [extracellular space] -> Pyruvate [cytosol] + Salicin 6-phosphate [cytosol]
   Genes: KRM68478_1 and KRM68805_1 and KRM68806_1

66. L serine reversible transport via proton symport
   H+ [extracellular space] + L-Serine [extracellular space] <-> H+ [cytosol] + L-Serine [cytosol]
   Genes: KRM68585_1 or KRM69377_1

67. Sulfate transport in via proton symport
   H+ [extracellular space] + Sulfate [extracellular space] -> H+ [cytosol] + Sulfate [cytosol]

68. Spermidine transport via ABC system, EC 3.6.3.31
   ATP [cytosol] + H2O [cytosol] + Spermidine [extracellular space] -> ADP [cytosol] + H+ [cytosol] + Phosphate [cytosol] + Spermidine [cytosol]
   Genes: KRM69640_1 and KRM69641_1 and KRM69642_1 and KRM69643_1

69. Sulfur diffusion
   Sulfur [extracellular space] <-> Sulfur [cytosol]
   Genes: none (spontaneous)

70. Sucrose transport via PEP:Pyr PTS
   Phosphoenolpyruvate [cytosol] + Sucrose [extracellular space] -> Pyruvate [cytosol] + Sucrose 6-phosphate [cytosol]
   Genes: KRM68214_1 or (KRM68478_1 and KRM68805_1 and KRM68806_1)

71. L tryptophan reversible transport via proton symport
   H+ [extracellular space] + L-Tryptophan [extracellular space] <-> H+ [cytosol] + L-Tryptophan [cytosol]

72. Tetradecanoate transport via proton symport
   H+ [periplasm] + Tetradecanoate (n-C14:0) [periplasm] -> H+ [cytosol] + Tetradecanoate (n-C14:0) [cytosol]

73. Uracil transport in via proton symport
   H+ [extracellular space] + Uracil [extracellular space] -> H+ [cytosol] + Uracil [cytosol]
   Genes: KRM70875_1

74. Urate permease
   H+ [extracellular space] + Urate [extracellular space] <-> H+ [cytosol] + Urate [cytosol]
   Genes: KRM69299_1

75. L valine reversible transport via proton symport
   H+ [extracellular space] + L-Valine [extracellular space] <-> H+ [cytosol] + L-Valine [cytosol]
   Genes: KRM69172_1

76. Xanthine transport in via proton symport
   H+ [extracellular space] + Xanthine [extracellular space] -> H+ [cytosol] + Xanthine [cytosol]
   Genes: KRM69299_1

77. Zinc transport via ABC system, EC 3.6.3.5
   ATP [cytosol] + H2O [cytosol] + Zinc [extracellular space] -> ADP [cytosol] + H+ [cytosol] + Phosphate [cytosol] + Zinc [cytosol]
   Genes: KRM68888_1 and KRM68890_1 and KRM69826_1

78. Copper transport via ABC system, EC 3.6.3.4
   ATP [cytosol] + H2O [cytosol] + Cu2+ [extracellular space] -> ADP [cytosol] + Cu2+ [cytosol] + H+ [cytosol] + Phosphate [cytosol]

79. Copper export via ATPase, EC 3.6.3.4
   ATP [cytosol] + Cu2+ [cytosol] + H2O [cytosol] -> ADP [cytosol] + H+ [cytosol] + Phosphate [cytosol] + Cu2+ [extracellular space]
   Genes: KRM69381_1

Subsystem: Transport